One subsystem of AGORA 1.03 Sutterella wadsworthensis 3_1_45B, a genome-scale metabolic model of Sutterella wadsworthensis 3_1_45B: 9 reactions and 10 genes.

1. Acetyl-L,L-diaminopimelate aminotransferase
   2-Oxoglutarate + N6-Acetyl-LL-2,6-diaminoheptanedioate <=> N Acetyl L 2 amino 6 oxopimelate + L-glutamate(1-)  (cytosol)

2. 6-Amino-2-oxohexanoate cyclation
   6-amino-2-oxohexanoic acid <=> 1-piperideine-2-carboxylate + Water  (cytosol)

3. N-acetyl-L,L-diaminopimelate deacetylase, EC 3.5.1.47
   Water + N6-Acetyl-LL-2,6-diaminoheptanedioate <=> LL-2,6-Diaminoheptanedioate + acetate  (cytosol)
   Genes: 742821.3.peg.146 or 742821.3.peg.194 or 742821.3.peg.2153 or 742821.3.peg.720 or 742821.3.peg.864

4. diaminopimelate epimerase, EC 5.1.1.7
   LL-2,6-Diaminoheptanedioate <=> meso-2,6-Diaminoheptanedioate  (cytosol)
   Genes: 742821.3.peg.354

5. diaminopimelate decarboxylase, EC 4.1.1.20
   meso-2,6-Diaminoheptanedioate + proton => carbon dioxide + L-lysinium(1+)  (cytosol)
   Genes: 742821.3.peg.1890

6. lysine decarboxylase, EC 4.1.1.18
   proton + L-lysinium(1+) => 1,5-Diaminopentane + carbon dioxide  (cytosol)
   Genes: 742821.3.peg.2162

7. dihydrodipicolinate synthase
   L-Aspartate 4-semialdehyde + pyruvate => 2,3-Dihydrodipicolinate + 2 Water + proton  (cytosol)
   Genes: 742821.3.peg.149

8. dihydrodipicolinate reductase (NADPH), EC 1.3.1.26
   2,3-Dihydrodipicolinate + proton + Nicotinamide adenine dinucleotide phosphate - reduced => Nicotinamide adenine dinucleotide phosphate + 2,3,4,5-Tetrahydrodipicolinate  (cytosol)
   Genes: 742821.3.peg.148

9. L-2-Amino-6-oxopimelate conversion to 2,3,4,5-Tetrahydrodipicolinate (spontaneous)
   L-2-Amino-6-oxopimelate => Water + proton + 2,3,4,5-Tetrahydrodipicolinate  (cytosol)

Genes: 742821.3.peg.146, 742821.3.peg.194, 742821.3.peg.2153, 742821.3.peg.720, 742821.3.peg.864, 742821.3.peg.1890, 742821.3.peg.354, 742821.3.peg.148, 742821.3.peg.149, 742821.3.peg.2162

Subsystem: Lysine metabolism